Tetrahydrobiopterin metabolism in Helicobacter pylori Hp H 42
Subsystem of AGORA2 Helicobacter pylori Hp H 42, a genome-scale metabolic model of Helicobacter pylori Hp H 42, version 2.01. It holds 3 reactions and 3 genes.
Reactions are grouped by the subsystem they have in other AGORA2 strains.

reaction | equation | compartment | EC | gene rule | PMID
DHPR: 6, 7-Dihydropteridine Reductase | 6,7-dihydrobiopterin + H+ + NADH → NAD+ + 5,6,7,8-tetrahydrobiopterin | cytoplasm | 1.5.1.34 | AYS20_RS05205 or AYS20_RS03185 | -
GTPCI: GTP Cyclohydrolase I | GTP + H2O → 7,8-dihydroneopterin 3-triphosphate(4-) + Formate + H+ | cytoplasm | 3.5.4.16 | 992047.3.1060_1.peg | -
r0398: NADPH:6, 7-Dihydropteridine Oxidoreductase Ec:1.5.1.34 | 6,7-dihydrobiopterin + H+ + NADPH → NADP+ + 5,6,7,8-tetrahydrobiopterin | cytoplasm | - | AYS20_RS05205 or AYS20_RS03185 | -

Genes: AYS20_RS05205, AYS20_RS03185, 992047.3.1060_1.peg